Cardiolipin Biosynthesis CL(16:0/22:6(4Z,7Z,10Z,13Z,16Z,19Z)/22:6(4Z,7Z,10Z,13Z,16Z,19Z)/18:1(9Z)) (SMP0092954, PW093975)

Organism: Rattus norvegicus
Category: Metabolic

Summary
Cardiolipin (CL) is an important component of the inner mitochondrial membrane where it constitutes about 20% of the total lipid composition. It is essential for the optimal function of numerous enzymes that are involved in mitochondrial energy metabolism (Wikipedia). Cardiolipin biosynthesis occurs mainly in the mitochondria, but there also exists an alternative synthesis route for CDP-diacylglycerol that takes place in the endoplasmic reticulum. This second route may supplement this pathway. All membrane-localized enzymes are coloured dark green in the image. First, dihydroxyacetone phosphate (or glycerone phosphate) from glycolysis is used by the cytosolic enzyme glycerol-3-phosphate dehydrogenase [NAD(+)] to synthesize sn-glycerol 3-phosphate. Second, the mitochondrial outer membrane enzyme glycerol-3-phosphate acyltransferase esterifies an acyl-group to the sn-1 position of sn-glycerol 3-phosphate to form 1-acyl-sn-glycerol 3-phosphate (lysophosphatidic acid or LPA). Third, the enzyme 1-acyl-sn-glycerol-3-phosphate acyltransferase converts LPA into phosphatidic acid (PA or 1,2-diacyl-sn-glycerol 3-phosphate) by esterifying an acyl-group to the sn-2 position of the glycerol backbone. PA is then transferred to the inner mitochondrial membrane to continue cardiolipin synthesis. Fourth, magnesium-dependent phosphatidate cytidylyltransferase catalyzes the conversion of PA into CDP-diacylglycerol. Fifth, CDP-diacylglycerol--glycerol-3-phosphate 3-phosphatidyltransferase synthesizes phosphatidylglycerophosphate (PGP). Sixth, phosphatidylglycerophosphatase and protein-tyrosine phosphatase dephosphorylates PGP to form phosphatidylglycerol (PG). Last, cardiolipin synthase catalyzes the synthesis of cardiolipin by transferring a phosphatidyl group from a second CDP-diacylglycerol to PG. It requires a divalent metal cation cofactor.

Proteins
Phosphatidate cytidylyltransferase (Cds2, G3V8W2); Phosphatidylglycerophosphatase and protein-tyrosine phosphatase 1 (Ptpmt1, G3V7B6); CDP-diacylglycerol--glycerol-3-phosphate 3-phosphatidyltransferase (Pgs1, D4A5W8); Cardiolipin synthase (CMP-forming) (Crls1, Q5U2V5); Glycerol-3-phosphate dehydrogenase [NAD(+)] (Gpd1l, D3ZAP9); Glycerol-3-phosphate acyltransferase 2, mitochondrial (Gpat2, D3ZI76); 1-acylglycerol-3-phosphate O-acyltransferase 1

Metabolites
CDP-DG(16:0/22:6(4Z,7Z,10Z,13Z,16Z,19Z)); CDP-DG(22:6(4Z,7Z,10Z,13Z,16Z,19Z)/18:1(9Z)); CL(16:0/22:6(4Z,7Z,10Z,13Z,16Z,19Z)/22:6(4Z,7Z,10Z,13Z,16Z,19Z)/18:1(9Z)); Coenzyme A; Cytidine monophosphate; Cytidine triphosphate; Dihydroxyacetone phosphate; Docosahexaenoyl-CoA; Glycerol 3-phosphate; Hydrogen Ion; LPA(16:0/0:0); NAD; NADH; PA(16:0/22:6(4Z,7Z,10Z,13Z,16Z,19Z)); PG(16:0/22:6(4Z,7Z,10Z,13Z,16Z,19Z)); PGP(16:0/22:6(4Z,7Z,10Z,13Z,16Z,19Z)); Palmityl-CoA; Phosphate; Pyrophosphate; Water

Steps
1. NADH + Dihydroxyacetone phosphate + Hydrogen Ion => NAD + Glycerol 3-phosphate; catalysed by Glycerol-3-phosphate dehydrogenase [NAD(+)], cytoplasmic (Gpd1l)
2. Palmityl-CoA + Glycerol 3-phosphate => Coenzyme A + LPA(16:0/0:0); catalysed by Glycerol-3-phosphate acyltransferase 2, mitochondrial (Gpat2)
3. Docosahexaenoyl-CoA + LPA(16:0/0:0) => Coenzyme A + PA(16:0/22:6(4Z,7Z,10Z,13Z,16Z,19Z)); catalysed by 1-acylglycerol-3-phosphate O-acyltransferase 1
4. Transport: PA(16:0/22:6(4Z,7Z,10Z,13Z,16Z,19Z)) [Mitochondrial Outer Membrane] => PA(16:0/22:6(4Z,7Z,10Z,13Z,16Z,19Z)) [Mitochondrial Inner Membrane]
5. Cytidine triphosphate + PA(16:0/22:6(4Z,7Z,10Z,13Z,16Z,19Z)) => CDP-DG(16:0/22:6(4Z,7Z,10Z,13Z,16Z,19Z)) + Pyrophosphate; catalysed by Phosphatidate cytidylyltransferase (Cds2); EC 2.7.7.41
6. CDP-DG(16:0/22:6(4Z,7Z,10Z,13Z,16Z,19Z)) + Glycerol 3-phosphate => Cytidine monophosphate + PGP(16:0/22:6(4Z,7Z,10Z,13Z,16Z,19Z)); catalysed by CDP-diacylglycerol--glycerol-3-phosphate 3-phosphatidyltransferase (Pgs1); EC 2.7.8.5
7. Water + PGP(16:0/22:6(4Z,7Z,10Z,13Z,16Z,19Z)) => PG(16:0/22:6(4Z,7Z,10Z,13Z,16Z,19Z)) + Phosphate; catalysed by Phosphatidylglycerophosphatase and protein-tyrosine phosphatase 1 (Ptpmt1)
8. CDP-DG(22:6(4Z,7Z,10Z,13Z,16Z,19Z)/18:1(9Z)) + PG(16:0/22:6(4Z,7Z,10Z,13Z,16Z,19Z)) => Cytidine monophosphate + CL(16:0/22:6(4Z,7Z,10Z,13Z,16Z,19Z)/22:6(4Z,7Z,10Z,13Z,16Z,19Z)/18:1(9Z)); catalysed by Cardiolipin synthase (CMP-forming) (Crls1)

Linked pathways
Glycolysis via Dihydroxyacetone phosphate